# Metabolic pathways - Vibrio antiquarius (part 4 of 9)
KEGG pathway vex01100
Organism: Vibrio antiquarius (Prokaryotes > Bacteria > other Gammaproteobacteria > Vibrio)
Projected from a reference pathway through KEGG orthologs, so not all of it need apply to this organism.

Guanine ribonucleotide biosynthesis, IMP => GDP,GTP (module M00050, complete in this genome):
Step 2: Xanthosine 5'-phosphate <=> GMP. ATP + Xanthosine 5'-phosphate + Ammonia <=> AMP + Diphosphate + GMP (R01230, EC 6.3.5.2). Catalysed by GMP synthase (glutamine-hydrolysing): VEA_004340. Alternatively: ATP + Xanthosine 5'-phosphate + L-Glutamine + H2O <=> AMP + Diphosphate + GMP + L-Glutamate (R01231, EC 6.3.5.2). Catalysed by GMP synthase (glutamine-hydrolysing): VEA_004340.
Step 3: GMP <=> GDP. ATP + GMP <=> ADP + GDP (R00332, EC 2.7.4.8). Catalysed by guanylate kinase: VEA_001862.
Step 4: GDP <=> GTP. ATP + GDP <=> ADP + GTP (R00330, EC 2.7.4.6). Catalysed by nucleoside-diphosphate kinase: VEA_004352.

Pyrimidine ribonucleotide biosynthesis, UMP => UDP/UTP,CDP/CTP (module M00052, complete in this genome):
Step 1: UMP <=> UDP. ATP + UMP <=> ADP + UDP (R00158, EC 2.7.4.22). Catalysed by uridylate kinase: VEA_002748.
Step 2: UDP <=> UTP. ATP + UDP <=> ADP + UTP (R00156, EC 2.7.4.6). Catalysed by nucleoside-diphosphate kinase: VEA_004352.
Step 3: UTP <=> CTP. ATP + UTP + Ammonia <=> ADP + Orthophosphate + CTP (R00571, EC 6.3.4.2). Catalysed by CTP synthase: VEA_002506. Alternatively: ATP + UTP + L-Glutamine + H2O <=> ADP + Orthophosphate + CTP + L-Glutamate (R00573, EC 6.3.4.2). Catalysed by CTP synthase: VEA_002506.
Step 4: CTP <=> CDP. ATP + CDP <=> ADP + CTP (R00570, EC 2.7.4.6). Catalysed by nucleoside-diphosphate kinase: VEA_004352.

Ectoine biosynthesis, aspartate => ectoine (module M00033, complete in this genome):
Step 1: L-Aspartate <=> 4-Phospho-L-aspartate. Reaction R00480 (VEA_002356, VEA_002522, VEA_003602, VEA_004457, VEA_002307), as in step 1 of module M00016.
Step 2: 4-Phospho-L-aspartate <=> L-Aspartate 4-semialdehyde. Reaction R02291 (VEA_002872, VEA_002928), as in step 2 of module M00016.
Step 3: L-Aspartate 4-semialdehyde <=> L-2,4-Diaminobutanoate. L-Glutamate + L-Aspartate 4-semialdehyde <=> 2-Oxoglutarate + L-2,4-Diaminobutanoate (R06977, EC 2.6.1.76). Catalysed by diaminobutyrate-2-oxoglutarate transaminase: VEA_003101, VEA_003604; L-2,4-diaminobutyrate transaminase: VEA_000637.
Step 4: L-2,4-Diaminobutanoate <=> N(gamma)-Acetyldiaminobutyrate. L-2,4-Diaminobutanoate + Acetyl-CoA <=> N(gamma)-Acetyldiaminobutyrate + CoA (R06978, EC 2.3.1.178). Catalysed by L-2,4-diaminobutyric acid acetyltransferase: VEA_003605.
Step 5: N(gamma)-Acetyldiaminobutyrate <=> Ectoine. N(gamma)-Acetyldiaminobutyrate <=> H2O + Ectoine (R06979, EC 4.2.1.108). Catalysed by L-ectoine synthase: VEA_003603.

ADP-LDmanHep biosynthesis, sedoheptulose-7P => ADP-LDmanHep (module M00064, complete in this genome):
Step 1: Sedoheptulose 7-phosphate <=> D-glycero-beta-D-manno-Heptose 7-phosphate (R05645, EC 5.3.1.28). Catalysed by D-sedoheptulose 7-phosphate isomerase: VEA_002778.
Step 2: D-glycero-beta-D-manno-Heptose 7-phosphate <=> D-glycero-beta-D-manno-Heptose 1,7-bisphosphate. ATP + D-glycero-beta-D-manno-Heptose 7-phosphate <=> ADP + D-glycero-beta-D-manno-Heptose 1,7-bisphosphate (R05646, EC 2.7.1.167). Catalysed by D-beta-D-heptose 7-phosphate kinase / D-beta-D-heptose 1-phosphate adenosyltransferase: VEA_004523.
Step 3: D-glycero-beta-D-manno-Heptose 1,7-bisphosphate <=> D-glycero-beta-D-manno-Heptose 1-phosphate. D-glycero-beta-D-manno-Heptose 1,7-bisphosphate + H2O <=> D-glycero-beta-D-manno-Heptose 1-phosphate + Orthophosphate (R05647, EC 3.1.3.82). Catalysed by D-glycero-D-manno-heptose 1,7-bisphosphate phosphatase: VEA_004237.
Step 4: D-glycero-beta-D-manno-Heptose 1-phosphate <=> ADP-D-glycero-beta-D-manno-heptose. ATP + D-glycero-beta-D-manno-Heptose 1-phosphate <=> Diphosphate + ADP-D-glycero-beta-D-manno-heptose (R05644, EC 2.7.7.70). Catalysed by D-beta-D-heptose 7-phosphate kinase / D-beta-D-heptose 1-phosphate adenosyltransferase: VEA_004523.
Step 5: ADP-D-glycero-beta-D-manno-heptose <=> ADP-L-glycero-beta-D-manno-heptose (R05176, EC 5.1.3.20). Catalysed by ADP-L-glycero-D-manno-heptose 6-epimerase: VEA_001792.

Tyrosine degradation, tyrosine => homogentisate (module M00044, complete in this genome):
Step 1: L-Tyrosine <=> 3-(4-Hydroxyphenyl)pyruvate. L-Tyrosine + 2-Oxoglutarate <=> 3-(4-Hydroxyphenyl)pyruvate + L-Glutamate (R00734, EC 2.6.1.1, 2.6.1.57, 2.6.1.9). Catalysed by aspartate aminotransferase: VEA_000111; histidinol-phosphate aminotransferase: VEA_003847; aromatic-amino-acid transaminase: VEA_003143.
Step 2: 3-(4-Hydroxyphenyl)pyruvate <=> Homogentisate. 3-(4-Hydroxyphenyl)pyruvate + Oxygen <=> Homogentisate + CO2 (R02521, EC 1.13.11.27). Catalysed by 4-hydroxyphenylpyruvate dioxygenase: VEA_003655.
Step 3: Homogentisate <=> 4-Maleylacetoacetate. Homogentisate + Oxygen <=> 4-Maleylacetoacetate (R02519, EC 1.13.11.5). Catalysed by homogentisate 1,2-dioxygenase: VEA_003654.
Step 4: 4-Maleylacetoacetate <=> 4-Fumarylacetoacetate (R03181, EC 5.2.1.2). Catalysed by maleylacetoacetate isomerase: VEA_003652.
Step 5: 4-Fumarylacetoacetate <=> Acetoacetate + Fumarate. Acetoacetate + Fumarate <=> 4-Fumarylacetoacetate + H2O (R01364, EC 3.7.1.2). Catalysed by fumarylacetoacetate (FAA) hydrolase: VEA_003653.

NAD biosynthesis, aspartate => quinolinate => NAD (module M00115, complete in this genome):
Step 1: L-Aspartate <=> Iminoaspartate. L-Aspartate + Oxygen <=> Iminoaspartate + Hydrogen peroxide (R00481, EC 1.4.3.16). Catalysed by L-aspartate oxidase: VEA_002490.
Step 2: Iminoaspartate <=> Quinolinate. Quinolinate + 2 H2O + Orthophosphate <=> Iminoaspartate + Glycerone phosphate (R04292, EC 2.5.1.72). Catalysed by quinolinate synthase: VEA_003910.
Step 3: Quinolinate <=> Nicotinate D-ribonucleotide. Nicotinate D-ribonucleotide + Diphosphate + CO2 <=> Quinolinate + 5-Phospho-alpha-D-ribose 1-diphosphate (R03348, EC 2.4.2.19). Catalysed by nicotinate-nucleotide pyrophosphorylase (carboxylating): VEA_002547.
Step 4: Nicotinate D-ribonucleotide <=> Deamino-NAD+. ATP + Nicotinate D-ribonucleotide <=> Diphosphate + Deamino-NAD+ (R03005, EC 2.7.7.18). Catalysed by nicotinate-nucleotide adenylyltransferase: VEA_001342.
Step 5: Deamino-NAD+ <=> NAD+. ATP + Deamino-NAD+ + Ammonia <=> AMP + Diphosphate + NAD+ (R00189, EC 6.3.1.5). Catalysed by NAD+ synthase: VEA_001341.

Coenzyme A biosynthesis, pantothenate => CoA (module M00120, complete in this genome):
Step 1: Pantothenate <=> D-4'-Phosphopantothenate. ATP + Pantothenate <=> ADP + D-4'-Phosphopantothenate (R03018, EC 2.7.1.33). Catalysed by type I pantothenate kinase: VEA_002164.
Step 2: D-4'-Phosphopantothenate <=> (R)-4'-Phosphopantothenoyl-L-cysteine. CTP + D-4'-Phosphopantothenate + L-Cysteine <=> CMP + Diphosphate + (R)-4'-Phosphopantothenoyl-L-cysteine (R04231, EC 6.3.2.5). Catalysed by phosphopantothenoylcysteine decarboxylase / phosphopantothenate---cysteine ligase: VEA_001823.
Step 3: (R)-4'-Phosphopantothenoyl-L-cysteine <=> Pantetheine 4'-phosphate. (R)-4'-Phosphopantothenoyl-L-cysteine <=> Pantetheine 4'-phosphate + CO2 (R03269, EC 4.1.1.36). Catalysed by phosphopantothenoylcysteine decarboxylase / phosphopantothenate---cysteine ligase: VEA_001823.
Step 4: Pantetheine 4'-phosphate <=> Dephospho-CoA. ATP + Pantetheine 4'-phosphate <=> Diphosphate + Dephospho-CoA (R03035, EC 2.7.7.3). Catalysed by pantetheine-phosphate adenylyltransferase: VEA_001814.
Step 5: Dephospho-CoA <=> CoA. ATP + Dephospho-CoA <=> ADP + CoA (R00130, EC 2.7.1.24). Catalysed by dephospho-CoA kinase: VEA_002542.

Biotin biosynthesis, pimeloyl-ACP/CoA => biotin (module M00123, complete in this genome):
Step 1: Pimeloyl-[acyl-carrier protein] <=> 8-Amino-7-oxononanoate. Pimeloyl-[acyl-carrier protein] + L-Alanine <=> 8-Amino-7-oxononanoate + Acyl-carrier protein + CO2 (R10124, EC 2.3.1.47). Catalysed by 8-amino-7-oxononanoate synthase: VEA_003870.
Step 2: New starting compound: Pimeloyl-CoA <=> 8-Amino-7-oxononanoate. Pimeloyl-CoA + L-Alanine <=> 8-Amino-7-oxononanoate + CoA + CO2 (R03210, EC 2.3.1.47). Catalysed by 8-amino-7-oxononanoate synthase: VEA_003870.
Step 3: 8-Amino-7-oxononanoate <=> 7,8-Diaminononanoate. S-Adenosyl-L-methionine + 8-Amino-7-oxononanoate <=> S-Adenosyl-4-methylthio-2-oxobutanoate + 7,8-Diaminononanoate (R03231, EC 2.6.1.62). Catalysed by adenosylmethionine---8-amino-7-oxononanoate aminotransferase: VEA_003872.
Step 4: 7,8-Diaminononanoate <=> Dethiobiotin. ATP + 7,8-Diaminononanoate + CO2 <=> ADP + Orthophosphate + Dethiobiotin (R03182, EC 6.3.3.3). Catalysed by dethiobiotin synthetase: VEA_003868.
Step 5: Dethiobiotin <=> Biotin. Dethiobiotin + Sulfur donor + 2 S-Adenosyl-L-methionine + 2 e- + 2 H+ <=> Biotin + 2 L-Methionine + 2 5'-Deoxyadenosine (R01078, EC 2.8.1.6). Catalysed by biotin synthase: VEA_003871.

Molybdenum cofactor biosynthesis, GTP => molybdenum cofactor (module M00880, complete in this genome):
Step 1: GTP <=> (8S)-3',8-Cyclo-7,8-dihydroguanosine 5'-triphosphate. GTP + S-Adenosyl-L-methionine + Reduced acceptor <=> (8S)-3',8-Cyclo-7,8-dihydroguanosine 5'-triphosphate + 5'-Deoxyadenosine + L-Methionine + Acceptor (R09394, EC 4.1.99.22). Catalysed by GTP 3',8-cyclase: VEA_002954.
Step 2: (8S)-3',8-Cyclo-7,8-dihydroguanosine 5'-triphosphate <=> Precursor Z. (8S)-3',8-Cyclo-7,8-dihydroguanosine 5'-triphosphate + H2O <=> Precursor Z + Diphosphate (R11372, EC 4.6.1.17). Catalysed by cyclic pyranopterin monophosphate synthase: VEA_002956.
Step 3: Precursor Z <=> Molybdopterin. Precursor Z + 2 Thiocarboxy-[sulfur-carrier protein] <=> Molybdopterin + 2 Sulfur-carrier protein (R09395, EC 2.8.1.12). Catalysed by molybdopterin synthase catalytic subunit: VEA_002958.
Step 4: Molybdopterin <=> Adenylated molybdopterin. ATP + Molybdopterin <=> Diphosphate + Adenylated molybdopterin (R09726, EC 2.7.7.75). Catalysed by molybdopterin adenylyltransferase: VEA_002955.
Step 5: Adenylated molybdopterin <=> Molybdoenzyme molybdenum cofactor. Adenylated molybdopterin + Molybdate <=> Molybdoenzyme molybdenum cofactor + AMP + H2O (R09735, EC 2.10.1.1). Catalysed by molybdopterin molybdotransferase: VEA_000482, VEA_003508.

Adenine ribonucleotide biosynthesis, IMP => ADP,ATP (module M00049, complete in this genome):
Step 1: IMP <=> N6-(1,2-Dicarboxyethyl)-AMP. GTP + IMP + L-Aspartate <=> GDP + Orthophosphate + N6-(1,2-Dicarboxyethyl)-AMP (R01135, EC 6.3.4.4). Catalysed by adenylosuccinate synthase: VEA_000645, VEA_002264.
Step 2: N6-(1,2-Dicarboxyethyl)-AMP <=> AMP. N6-(1,2-Dicarboxyethyl)-AMP <=> Fumarate + AMP (R01083, EC 4.3.2.2). Catalysed by adenylosuccinate lyase: VEA_003857.
Step 3: AMP <=> ADP. ATP + AMP <=> 2 ADP (R00127, EC 2.7.4.3). Catalysed by adenylate kinase: VEA_004136.
Step 4: ADP <=> ATP. ATP + NDP <=> ADP + Nucleoside triphosphate (R00331, EC 2.7.4.6). Catalysed by nucleoside-diphosphate kinase: VEA_004352.

C1-unit interconversion, prokaryotes (module M00140, complete in this genome):
Step 1: Tetrahydrofolate <=> 5,10-Methylenetetrahydrofolate. 5,10-Methylenetetrahydrofolate + Glycine + H2O <=> Tetrahydrofolate + L-Serine (R00945, EC 2.1.2.1). Catalysed by glycine hydroxymethyltransferase: VEA_000232, VEA_004230.
Step 2: 5,10-Methylenetetrahydrofolate <=> 5,10-Methenyltetrahydrofolate. 5,10-Methylenetetrahydrofolate + NADP+ <=> 5,10-Methenyltetrahydrofolate + NADPH (R01220, EC 1.5.1.5). Catalysed by methylenetetrahydrofolate dehydrogenase (NADP+) / methenyltetrahydrofolate cyclohydrolase: VEA_004081.
Step 3: 5,10-Methenyltetrahydrofolate <=> 10-Formyltetrahydrofolate. 5,10-Methenyltetrahydrofolate + H2O <=> 10-Formyltetrahydrofolate + H+ (R01655, EC 3.5.4.9). Catalysed by methylenetetrahydrofolate dehydrogenase (NADP+) / methenyltetrahydrofolate cyclohydrolase: VEA_004081.
Step 4: 10-Formyltetrahydrofolate <=> Tetrahydrofolate. Tetrahydrofolate + Formate + ATP <=> ADP + Orthophosphate + 10-Formyltetrahydrofolate (R00943, EC 6.3.4.3). Catalysed by formate--tetrahydrofolate ligase: VEA_000208.

Histidine degradation, histidine => N-formiminoglutamate => glutamate (module M00045, complete in this genome):
Step 1: L-Histidine <=> Urocanate. L-Histidine <=> Urocanate + Ammonia (R01168, EC 4.3.1.3). Catalysed by histidine ammonia-lyase: VEA_003723, VEA_004070.
Step 2: Urocanate <=> 4-Imidazolone-5-propanoate. 4-Imidazolone-5-propanoate <=> Urocanate + H2O (R02914, EC 4.2.1.49). Catalysed by urocanate hydratase: VEA_003722.
Step 3: 4-Imidazolone-5-propanoate <=> N-Formimino-L-glutamate. 4-Imidazolone-5-propanoate + H2O <=> N-Formimino-L-glutamate (R02288, EC 3.5.2.7). Catalysed by imidazolonepropionase: VEA_003720.
Step 4: N-Formimino-L-glutamate <=> N-Formyl-L-glutamate. Reaction R02286. No gene is listed for this step.
Step 5: N-Formyl-L-glutamate <=> L-Glutamate. Reaction R00525. No gene is listed for this step.
- Alternative to steps 4-5: N-Formimino-L-glutamate <=> L-Glutamate. N-Formimino-L-glutamate + H2O <=> L-Glutamate + Formamide (R02285, EC 3.5.3.8). Catalysed by formiminoglutamase: VEA_003721.

Entner-Doudoroff pathway, glucose-6P => glyceraldehyde-3P + pyruvate (module M00008, complete in this genome):
Step 1: beta-D-Glucose 6-phosphate <=> D-Glucono-1,5-lactone 6-phosphate. Reaction R02736 (VEA_003323), as in step 1 of module M00004.
Step 2: D-Glucono-1,5-lactone 6-phosphate <=> 6-Phospho-D-gluconate. Reaction R02035 (VEA_003324), as in step 2 of module M00004.
Step 3: 6-Phospho-D-gluconate <=> 2-Dehydro-3-deoxy-6-phospho-D-gluconate. 6-Phospho-D-gluconate <=> 2-Dehydro-3-deoxy-6-phospho-D-gluconate + H2O (R02036, EC 4.2.1.12). Catalysed by phosphogluconate dehydratase: VEA_001960.
Step 4: 2-Dehydro-3-deoxy-6-phospho-D-gluconate <=> D-Glyceraldehyde 3-phosphate + Pyruvate (R05605, EC 4.1.2.14). Catalysed by 2-dehydro-3-deoxyphosphogluconate aldolase / (4S)-4-hydroxy-2-oxoglutarate aldolase: VEA_000917, VEA_001957.

Assimilatory sulfate reduction, sulfate => H2S (module M00176, complete in this genome):
Step 1: Sulfate <=> Adenylyl sulfate. ATP + Sulfate <=> Diphosphate + Adenylyl sulfate (R00529, EC 2.7.7.4). Catalysed by sulfate adenylyltransferase subunit 1: VEA_001706; sulfate adenylyltransferase subunit 2: VEA_001707.
Step 2: Adenylyl sulfate <=> 3'-Phosphoadenylyl sulfate. ATP + Adenylyl sulfate <=> ADP + 3'-Phosphoadenylyl sulfate (R00509, EC 2.7.1.25). Catalysed by adenylylsulfate kinase: VEA_001704.
Step 3: 3'-Phosphoadenylyl sulfate <=> Sulfite. Thioredoxin + 3'-Phosphoadenylyl sulfate <=> Thioredoxin disulfide + Sulfite + Adenosine 3',5'-bisphosphate (R02021, EC 1.8.4.8). Catalysed by phosphoadenosine phosphosulfate reductase: VEA_002352.
Step 4: Sulfite <=> Hydrogen sulfide. Hydrogen sulfide + 3 NADP+ + 3 H2O <=> Sulfite + 3 NADPH + 3 H+ (R00858, EC 1.8.1.2). Catalysed by sulfite reductase (NADPH) flavoprotein alpha-component: VEA_002350; sulfite reductase (NADPH) hemoprotein beta-component: VEA_002351.

Glycine cleavage system (module M00621, complete in this genome):
Step 1: Glycine + Lipoylprotein <=> [Protein]-S8-aminomethyldihydrolipoyllysine + CO2 (R03425, EC 1.4.4.2). Catalysed by glycine cleavage system P protein (glycine dehydrogenase): VEA_000234.
Step 2: [Protein]-S8-aminomethyldihydrolipoyllysine + Tetrahydrofolate <=> Dihydrolipoylprotein + 5,10-Methylenetetrahydrofolate + Ammonia (R04125, EC 2.1.2.10). Catalysed by glycine cleavage system T protein (aminomethyltransferase): VEA_000230.
Step 3: Dihydrolipoylprotein <=> Lipoylprotein. Dihydrolipoylprotein + NAD+ <=> Lipoylprotein + NADH + H+ (R03815, EC 1.8.1.4). Catalysed by dihydrolipoyl dehydrogenase: VEA_002318, VEA_002552.
Step 4: From the substrate of step 2: Glycine + Tetrahydrofolate <=> Ammonia + 5,10-Methylenetetrahydrofolate. Glycine + Tetrahydrofolate + NAD+ <=> 5,10-Methylenetetrahydrofolate + Ammonia + CO2 + NADH + H+ (R01221, EC 1.4.1.27). Catalysed by glycine cleavage system P protein (glycine dehydrogenase): VEA_000234; dihydrolipoyl dehydrogenase: VEA_002318, VEA_002552; glycine cleavage system T protein (aminomethyltransferase): VEA_000230; glycine cleavage system H protein: VEA_000233.

Galactose degradation, Leloir pathway, galactose => alpha-D-glucose-1P (module M00632, complete in this genome):
Step 1: D-Galactose <=> alpha-D-Galactose (R10619, EC 5.1.3.3). Catalysed by aldose 1-epimerase: VEA_002663.
Step 2: alpha-D-Galactose <=> alpha-D-Galactose 1-phosphate. ATP + alpha-D-Galactose <=> ADP + alpha-D-Galactose 1-phosphate (R01092, EC 2.7.1.6). Catalysed by galactokinase: VEA_002662.
Step 3: alpha-D-Galactose 1-phosphate + UDP-glucose <=> UDP-alpha-D-galactose + D-Glucose 1-phosphate. UDP-glucose + alpha-D-Galactose 1-phosphate <=> D-Glucose 1-phosphate + UDP-alpha-D-galactose (R00955, EC 2.7.7.12). Catalysed by UDPglucose--hexose-1-phosphate uridylyltransferase: VEA_002661.
Step 4: UDP-alpha-D-galactose <=> UDP-glucose. UDP-glucose <=> UDP-alpha-D-galactose (R00291, EC 5.1.3.2). Catalysed by UDP-glucose 4-epimerase: VEA_000160, VEA_002660.

Dissimilatory nitrate reduction, nitrate => ammonia (module M00530, complete in this genome):
Step 1: Nitrate <=> Nitrite. Nitrite + Acceptor + H2O <=> Nitrate + Reduced acceptor (R00798, EC 1.7.99.-). Catalysed by assimilatory nitrate reductase catalytic subunit: VEA_001602; nitrate reductase (cytochrome): VEA_000513; nitrate reductase (cytochrome), electron transfer subunit: VEA_000514. Alternatively: 2 Ferrocytochrome + Nitrate <=> 2 Ferricytochrome + Nitrite + H2O (R03071, EC 1.9.6.1). Catalysed by nitrate reductase (cytochrome): VEA_000513.
Step 2: Nitrite <=> Ammonia. Ammonia + 3 NAD+ + 2 H2O <=> Nitrite + 3 NADH + 3 H+ (R00787, EC 1.7.1.15). Catalysed by nitrite reductase (NADH) large subunit: VEA_000001, VEA_000068; nitrite reductase (NADH) small subunit: VEA_000002, VEA_000069. Alternatively: Ammonia + 2 H2O + 6 Ferricytochrome c <=> Nitrite + 6 Ferrocytochrome c + 6 H+ (R05712, EC 1.7.2.2). Catalysed by nitrite reductase (cytochrome c-552): VEA_003114.

Leucine biosynthesis, 2-oxoisovalerate => 2-oxoisocaproate (module M00432, complete in this genome):
Step 1: 3-Methyl-2-oxobutanoic acid + Acetyl-CoA <=> alpha-Isopropylmalate. alpha-Isopropylmalate + CoA <=> Acetyl-CoA + 3-Methyl-2-oxobutanoic acid + H2O (R01213, EC 2.3.3.13). Catalysed by 2-isopropylmalate synthase: VEA_001656.
Step 2: alpha-Isopropylmalate => (2R,3S)-3-Isopropylmalate. alpha-Isopropylmalate <=> 2-Isopropylmaleate + H2O (R03968, EC 4.2.1.33). Catalysed by 3-isopropylmalate/(R)-2-methylmalate dehydratase large subunit: VEA_001658; 3-isopropylmalate/(R)-2-methylmalate dehydratase small subunit: VEA_001659. Then: (2R,3S)-3-Isopropylmalate <=> 2-Isopropylmaleate + H2O (R04001, EC 4.2.1.33). Catalysed by 3-isopropylmalate/(R)-2-methylmalate dehydratase large subunit: VEA_001658; 3-isopropylmalate/(R)-2-methylmalate dehydratase small subunit: VEA_001659.
Step 3: (2R,3S)-3-Isopropylmalate <=> 4-Methyl-2-oxopentanoate. (2R,3S)-3-Isopropylmalate + NAD+ <=> (2S)-2-Isopropyl-3-oxosuccinate + NADH + H+ (R04426, EC 1.1.1.85). Catalysed by 3-isopropylmalate dehydrogenase: VEA_001657. Then: 4-Methyl-2-oxopentanoate + CO2 <=> (2S)-2-Isopropyl-3-oxosuccinate (R01652). Non-enzymatic.

Fatty acid biosynthesis, initiation (module M00082, complete in this genome):
Step 1: Acetyl-CoA <=> Malonyl-CoA. ATP + Acetyl-CoA + HCO3- <=> ADP + Orthophosphate + Malonyl-CoA (R00742, EC 6.4.1.2). Catalysed by acetyl-CoA carboxylase, biotin carboxylase subunit: VEA_002196; acetyl-CoA carboxylase carboxyl transferase subunit alpha: VEA_002763; acetyl-CoA carboxylase carboxyl transferase subunit beta: VEA_001370, VEA_002875; acetyl-CoA carboxylase biotin carboxyl carrier protein: VEA_002197.
Step 2: Malonyl-CoA <=> Malonyl-[acyl-carrier protein]. Malonyl-CoA + Acyl-carrier protein <=> CoA + Malonyl-[acyl-carrier protein] (R01626, EC 2.3.1.39). Catalysed by [acyl-carrier-protein] S-malonyltransferase: VEA_002995.
Step 3: From the substrate of step 1: Acetyl-CoA <=> Acetyl-[acyl-carrier protein]. Reaction R01624. No gene is listed for this step.
Step 4: Acetyl-[acyl-carrier protein] + Malonyl-[acyl-carrier protein] <=> Acetoacetyl-[acp]. Reaction R04355 (VEA_002870, VEA_004075, VEA_002998, VEA_004078), as in step 1 of module M00083.
- Alternative to steps 3-4: Acetyl-CoA + Malonyl-[acyl-carrier protein] <=> Acetoacetyl-[acp]. Acetyl-CoA + Malonyl-[acyl-carrier protein] <=> Acetoacetyl-[acp] + CoA + CO2 (R10707, EC 2.3.1.180). Catalysed by 3-oxoacyl-[acyl-carrier-protein] synthase III: VEA_000084, VEA_002735, VEA_002994.

Glycogen biosynthesis, glucose-1P => glycogen/starch (module M00854, complete in this genome):
Step 1: D-Glucose 1-phosphate <=> UDP-glucose. UTP + D-Glucose 1-phosphate <=> Diphosphate + UDP-glucose (R00289, EC 2.7.7.9). Catalysed by UTP--glucose-1-phosphate uridylyltransferase: VEA_002361.
Step 2: UDP-glucose <=> Amylose. Reaction R00292. No gene is listed for this step.
Step 3: From the substrate of step 1: D-Glucose 1-phosphate <=> ADP-glucose. ATP + D-Glucose 1-phosphate <=> Diphosphate + ADP-glucose (R00948, EC 2.7.7.27). Catalysed by glucose-1-phosphate adenylyltransferase: VEA_000209, VEA_003947.
Step 4: ADP-glucose <=> Amylose. ADP-glucose + Amylose <=> ADP + Amylose (R02421, EC 2.4.1.21). Catalysed by starch synthase: VEA_003946.
Step 5: Amylose <=> Starch (R02110, EC 2.4.1.18). Catalysed by 1,4-alpha-glucan branching enzyme: VEA_001105.

Lipoic acid biosynthesis, plants and bacteria, octanoyl-ACP => dihydrolipoyl-E2/H (module M00881, complete in this genome):
Step 1: Octanoyl-[acp] <=> [Lipoyl-carrier protein E2]-N6-octanoyl-L-lysine. Octanoyl-[acp] + Lipoyl-carrier protein E2 <=> [Lipoyl-carrier protein E2]-N6-octanoyl-L-lysine + Acyl-carrier protein (R12427, EC 2.3.1.181). Catalysed by lipoyl(octanoyl) transferase: VEA_004227.
Step 2: [Lipoyl-carrier protein E2]-N6-octanoyl-L-lysine <=> Enzyme N6-(dihydrolipoyl)lysine. [Lipoyl-carrier protein E2]-N6-octanoyl-L-lysine + [Fe-S] cluster scaffold protein carrying a [4Fe-4S]2+ cluster + 2 S-Adenosyl-L-methionine + 2 Reduced [2Fe-2S] ferredoxin + 8 H+ <=> Enzyme N6-(dihydrolipoyl)lysine + [Fe-S] cluster scaffold protein + 2 Hydrogen sulfide + 4 Fe2+ + 2 L-Methionine + 2 5'-Deoxyadenosine + 2 Oxidized [2Fe-2S] ferredoxin (R12423, EC 2.8.1.8). Catalysed by lipoyl synthase: VEA_004228.
Step 3: From the substrate of step 1: Octanoyl-[acp] <=> [Glycine cleavage system H]-N6-octanoyl-L-lysine. Octanoyl-[acp] + Glycine cleavage system H <=> [Glycine cleavage system H]-N6-octanoyl-L-lysine + Acyl-carrier protein (R12428, EC 2.3.1.181). Catalysed by lipoyl(octanoyl) transferase: VEA_004227.
Step 4: [Glycine cleavage system H]-N6-octanoyl-L-lysine <=> Dihydrolipoylprotein. [Glycine cleavage system H]-N6-octanoyl-L-lysine + [Fe-S] cluster scaffold protein carrying a [4Fe-4S]2+ cluster + 2 S-Adenosyl-L-methionine + 2 Reduced [2Fe-2S] ferredoxin + 8 H+ <=> Dihydrolipoylprotein + [Fe-S] cluster scaffold protein + 2 Hydrogen sulfide + 4 Fe2+ + 2 L-Methionine + 2 5'-Deoxyadenosine + 2 Oxidized [2Fe-2S] ferredoxin (R12424, EC 2.8.1.8). Catalysed by lipoyl synthase: VEA_004228.

Hydroxyproline degradation, trans-4-hydroxy-L-proline => 2-oxoglutarate (module M00948, complete in this genome):
Step 1: Hydroxyproline <=> cis-4-Hydroxy-D-proline (R03296, EC 5.1.1.8). Catalysed by 4-hydroxyproline epimerase: VEA_003673.
Step 2: cis-4-Hydroxy-D-proline <=> 1-Pyrroline-4-hydroxy-2-carboxylate. cis-4-Hydroxy-D-proline + Acceptor <=> 1-Pyrroline-4-hydroxy-2-carboxylate + Reduced acceptor (R11428, EC 1.5.99.-). Catalysed by D-hydroxyproline dehydrogenase: VEA_003672.
Step 3: 1-Pyrroline-4-hydroxy-2-carboxylate <=> 2,5-Dioxopentanoate. 1-Pyrroline-4-hydroxy-2-carboxylate + H2O <=> 2,5-Dioxopentanoate + Ammonia (R02280, EC 3.5.4.22). Catalysed by 1-pyrroline-4-hydroxy-2-carboxylate deaminase: VEA_003669.
Step 4: 2,5-Dioxopentanoate <=> 2-Oxoglutarate. 2,5-Dioxopentanoate + NADP+ + H2O <=> 2-Oxoglutarate + NADPH + H+ (R00264, EC 1.2.1.26, 1.2.1.3). Catalysed by aldehyde dehydrogenase (NAD+): VEA_001293; 2,5-dioxopentanoate dehydrogenase: VEA_003674.

Ectoine degradation, ectoine => aspartate (module M00919, complete in this genome):
Step 1: Ectoine <=> N(alpha)-Acetyl-L-2,4-diaminobutyrate. Ectoine + H2O <=> N(alpha)-Acetyl-L-2,4-diaminobutyrate (R09800, EC 3.5.4.44). Catalysed by ectoine hydrolase: VEA_000632.
Step 2: N(alpha)-Acetyl-L-2,4-diaminobutyrate <=> L-2,4-Diaminobutanoate. N(alpha)-Acetyl-L-2,4-diaminobutyrate + H2O <=> L-2,4-Diaminobutanoate + Acetate (R09801, EC 3.5.1.125). Catalysed by N2-acetyl-L-2,4-diaminobutanoate deacetylase: VEA_000633.
Step 3: L-2,4-Diaminobutanoate <=> L-Aspartate 4-semialdehyde. Reaction R06977 (VEA_003101, VEA_003604, VEA_000637), as in step 3 of module M00033.
Step 4: L-Aspartate 4-semialdehyde <=> L-Aspartate. L-Aspartate 4-semialdehyde + NAD+ + H2O <=> L-Aspartate + NADH + H+ (R09805, EC 1.2.1.-). Catalysed by aspartate-semialdehyde dehydrogenase: VEA_000636.

Thiamine salvage pathway, HMP/HET => TMP (module M00899, complete in this genome):
Step 1: 5-(2-Hydroxyethyl)-4-methylthiazole <=> 4-Methyl-5-(2-phosphooxyethyl)thiazole. ATP + 5-(2-Hydroxyethyl)-4-methylthiazole <=> ADP + 4-Methyl-5-(2-phosphooxyethyl)thiazole (R04448, EC 2.7.1.50). Catalysed by hydroxyethylthiazole kinase: VEA_000868.
Step 2: New starting compound: 4-Amino-5-hydroxymethyl-2-methylpyrimidine <=> 4-Amino-2-methyl-5-(phosphooxymethyl)pyrimidine. ATP + 4-Amino-5-hydroxymethyl-2-methylpyrimidine <=> ADP + 4-Amino-2-methyl-5-(phosphooxymethyl)pyrimidine (R03471, EC 2.7.1.49). Catalysed by hydroxymethylpyrimidine/phosphomethylpyrimidine kinase: VEA_000863; hydroxymethylpyrimidine kinase / phosphomethylpyrimidine kinase / thiamine-phosphate diphosphorylase: VEA_002073.
Step 3: 4-Amino-2-methyl-5-(phosphooxymethyl)pyrimidine <=> 4-Amino-5-hydroxymethyl-2-methylpyrimidine diphosphate. Reaction R04509 (VEA_000863, VEA_002073), as in step 7 of module M00127.
Step 4: 4-Amino-5-hydroxymethyl-2-methylpyrimidine diphosphate + 4-Methyl-5-(2-phosphooxyethyl)thiazole <=> Thiamin monophosphate. 4-Amino-5-hydroxymethyl-2-methylpyrimidine diphosphate + 4-Methyl-5-(2-phosphooxyethyl)thiazole <=> Diphosphate + Thiamin monophosphate (R03223, EC 2.5.1.3). Catalysed by thiamine-phosphate pyrophosphorylase: VEA_000869; hydroxymethylpyrimidine kinase / phosphomethylpyrimidine kinase / thiamine-phosphate diphosphorylase: VEA_002073.

UDP-GalNAcA biosynthesis, UDP-GlcNAc => UDP-GalNAcA (module M01036, complete in this genome):
Step 1: UDP-N-acetyl-alpha-D-glucosamine <=> UDP-N-acetyl-2-amino-2-deoxy-D-glucuronate. UDP-N-acetyl-alpha-D-glucosamine + 2 NAD+ + H2O <=> UDP-N-acetyl-2-amino-2-deoxy-D-glucuronate + 2 NADH + 2 H+ (R00421, EC 1.1.1.136). Catalysed by UDP-N-acetyl-D-glucosamine/UDP-N-acetyl-D-galactosamine dehydrogenase: VEA_001773.
Step 2: UDP-N-acetyl-2-amino-2-deoxy-D-glucuronate <=> UDP-N-acetyl-D-galactosaminuronic acid (R08706, EC 5.1.3.45). Catalysed by UDP-N-acetylglucosamine/UDP-N-acetyl-alpha-D-glucosaminouronate 4-epimerase: VEA_001772.
Step 3: From the substrate of step 1: UDP-N-acetyl-alpha-D-glucosamine <=> UDP-N-acetyl-D-galactosamine (R00418, EC 5.1.3.7). Catalysed by UDP-N-acetylglucosamine/UDP-N-acetyl-alpha-D-glucosaminouronate 4-epimerase: VEA_001772.
Step 4: UDP-N-acetyl-D-galactosamine <=> UDP-N-acetyl-D-galactosaminuronic acid. UDP-N-acetyl-D-galactosamine + 2 NAD+ + H2O <=> UDP-N-acetyl-D-galactosaminuronic acid + 2 NADH + 2 H+ (R06894, EC 1.1.1.-). Catalysed by UDP-N-acetyl-D-glucosamine/UDP-N-acetyl-D-galactosamine dehydrogenase: VEA_001773.

Serine biosynthesis, glycerate-3P => serine (module M00020, complete in this genome):
Step 1: 3-Phospho-D-glycerate <=> 3-Phosphonooxypyruvate. 3-Phospho-D-glycerate + NAD+ <=> 3-Phosphonooxypyruvate + NADH + H+ (R01513, EC 1.1.1.95). Catalysed by D-3-phosphoglycerate dehydrogenase / 2-oxoglutarate reductase: VEA_002479.
Step 2: 3-Phosphonooxypyruvate <=> O-Phospho-L-serine. O-Phospho-L-serine + 2-Oxoglutarate <=> 3-Phosphonooxypyruvate + L-Glutamate (R04173, EC 2.6.1.52). Catalysed by phosphoserine aminotransferase: VEA_003748.
Step 3: O-Phospho-L-serine <=> L-Serine. O-Phospho-L-serine + H2O <=> L-Serine + Orthophosphate (R00582, EC 3.1.3.3). Catalysed by phosphoserine phosphatase: VEA_002634.

Phenylalanine biosynthesis, chorismate => phenylpyruvate => phenylalanine (module M00024, complete in this genome):
Step 1: Chorismate <=> Prephenate (R01715, EC 5.4.99.5). Catalysed by chorismate mutase / prephenate dehydratase: VEA_004398; chorismate mutase / prephenate dehydrogenase: VEA_004405.
Step 2: Prephenate <=> Phenylpyruvate. Prephenate <=> Phenylpyruvate + H2O + CO2 (R01373, EC 4.2.1.51, 4.2.1.91). Catalysed by cyclohexadienyl dehydratase: VEA_002034; chorismate mutase / prephenate dehydratase: VEA_004398.
Step 3: Phenylpyruvate <=> L-Phenylalanine. L-Phenylalanine + 2-Oxoglutarate <=> Phenylpyruvate + L-Glutamate (R00694, EC 2.6.1.1, 2.6.1.57, 2.6.1.9). Catalysed by aspartate aminotransferase: VEA_000111; histidinol-phosphate aminotransferase: VEA_003847; aromatic-amino-acid transaminase: VEA_003143.

Proline biosynthesis, glutamate => proline (module M00015, complete in this genome):
Step 1: L-Glutamate <=> L-Glutamyl 5-phosphate. ATP + L-Glutamate <=> ADP + L-Glutamyl 5-phosphate (R00239, EC 2.7.2.11). Catalysed by glutamate 5-kinase: VEA_004268.
Step 2: L-Glutamyl 5-phosphate <=> L-Glutamate 5-semialdehyde. L-Glutamate 5-semialdehyde + Orthophosphate + NADP+ <=> L-Glutamyl 5-phosphate + NADPH + H+ (R03313, EC 1.2.1.41). Catalysed by glutamate-5-semialdehyde dehydrogenase: VEA_004267.
Step 3: L-Glutamate 5-semialdehyde <=> (S)-1-Pyrroline-5-carboxylate. L-Glutamate 5-semialdehyde <=> (S)-1-Pyrroline-5-carboxylate + H2O (R03314). Non-enzymatic.
Step 4: (S)-1-Pyrroline-5-carboxylate <=> L-Proline. L-Proline + NADP+ <=> (S)-1-Pyrroline-5-carboxylate + NADPH + H+ (R01251, EC 1.5.1.2). Catalysed by pyrroline-5-carboxylate reductase: VEA_002455.

Betaine biosynthesis, choline => betaine (module M00555, complete in this genome):
Step 1: Choline <=> Betaine aldehyde. Choline + Acceptor <=> Betaine aldehyde + Reduced acceptor (R01025, EC 1.1.99.1). Catalysed by choline dehydrogenase: VEA_000364.
Step 2: Betaine aldehyde <=> Betaine. Betaine aldehyde + NAD+ + H2O <=> Betaine + NADH + 2 H+ (R02565, EC 1.2.1.8). Catalysed by betaine-aldehyde dehydrogenase: VEA_000365. Alternatively: Betaine aldehyde + NADP+ + H2O <=> Betaine + NADPH + 2 H+ (R02566, EC 1.2.1.8). Catalysed by betaine-aldehyde dehydrogenase: VEA_000365.

Pyruvate oxidation, pyruvate => acetyl-CoA (module M00307, complete in this genome):
Step 1: Pyruvate + Thiamin diphosphate => 2-(alpha-Hydroxyethyl)thiamine diphosphate. Pyruvate + Thiamin diphosphate <=> 2-(alpha-Hydroxyethyl)thiamine diphosphate + CO2 (R00014, EC 1.2.4.1, 2.2.1.6). Catalysed by pyruvate dehydrogenase E1 component: VEA_002550; acetolactate synthase I/II/III large subunit: VEA_000394, VEA_001649, VEA_002041; acetolactate synthase I/III small subunit: VEA_001648; acetolactate synthase II small subunit: VEA_002040.
